Cardiolipin Biosynthesis CL(i-12:0/i-20:0/a-13:0/i-12:0) (SMP0053671, PW054579)

Organism: Homo sapiens
Category: Disease

Description:
Cardiolipin (CL) is an important component of the inner mitochondrial membrane where it constitutes about 20% of the total lipid composition. It is essential for the optimal function of numerous enzymes that are involved in mitochondrial energy metabolism. (Wikipedia) Cardiolipin biosynthesis occurs mainly in the mitochondria, but there also exists an alternative synthesis route for CDP-diacylglycerol that takes place in the endoplasmic reticulum. This second route may supplement this pathway. All membrane-localized enzymes are coloured dark green in the image. First, dihydroxyacetone phosphate (or glycerone phosphate) from glycolysis is used by the cytosolic enzyme glycerol-3-phosphate dehydrogenase [NAD(+)] to synthesize sn-glycerol 3-phosphate. Second, the mitochondrial outer membrane enzyme glycerol-3-phosphate acyltransferase esterifies an acyl-group to the sn-1 position of sn-glycerol 3-phosphate to form 1-acyl-sn-glycerol 3-phosphate (lysophosphatidic acid or LPA). Third, the enzyme 1-acyl-sn-glycerol-3-phosphate acyltransferase converts LPA into phosphatidic acid (PA or 1,2-diacyl-sn-glycerol 3-phosphate) by esterifying an acyl-group to the sn-2 position of the glycerol backbone. PA is then transferred to the inner mitochondrial membrane to continue cardiolipin synthesis. Fourth, magnesium-dependent phosphatidate cytidylyltransferase catalyzes the conversion of PA into CDP-diacylglycerol. Fifth, CDP-diacylglycerol--glycerol-3-phosphate 3-phosphatidyltransferase synthesizes phosphatidylglycerophosphate (PGP). Sixth, phosphatidylglycerophosphatase and protein-tyrosine phosphatase dephosphorylates PGP to form phosphatidylglycerol (PG). Last, cardiolipin synthase catalyzes the synthesis of cardiolipin by transferring a phosphatidyl group from a second CDP-diacylglycerol to PG. It requires a divalent metal cation cofactor. Newly synthesized cardiolipins undergo remodeling, a process carried out by the enzyme tafazzin. A mutated tafazzin gene disrupts this post-synthetic remodeling and causes Barth syndrome (BTHS), an X-linked human disease (PMID: 16973164). BTHS patients seem to lack acyl specificity and consequently, many potential cardiolipin species can exist (PMID: 16226238).

Proteins:
Phosphatidate cytidylyltransferase 2 (CDS2, O95674); Cardiolipin synthase (CRLS1, Q9UJA2); CDP-diacylglycerol--glycerol-3-phosphate 3-phosphatidyltransferase, mitochondrial (PGS1, Q32NB8); Glycerol-3-phosphate acyltransferase 1, mitochondrial (GPAM, Q9HCL2); Glycerol-3-phosphate dehydrogenase [NAD(+)], cytoplasmic (GPD1, P21695); Phosphatidylglycerophosphatase and protein-tyrosine phosphatase 1 (PTPMT1, Q8WUK0); 1-acyl-sn-glycerol-3-phosphate acyltransferase epsilon (AGPAT5, Q9NUQ2)

Metabolites:
CDP-DG(a-13:0/i-12:0); CDP-DG(i-12:0/i-20:0); CL(i-12:0/i-20:0/a-13:0/i-12:0); Coenzyme A; Cytidine monophosphate; Cytidine triphosphate; Dihydroxyacetone phosphate; Glycerol 3-phosphate; Hydrogen Ion; Isododecanoyl-CoA; Isoeicosanoyl-CoA; LPA(i-12:0/0:0); NAD; NADH; PA(i-12:0/i-20:0); PG(i-12:0/i-20:0); PGP(i-12:0/i-20:0); Phosphate; Pyrophosphate; Water

Reactions and transport:
1. NADH + Dihydroxyacetone phosphate + Hydrogen Ion => NAD + Glycerol 3-phosphate; catalyst: Glycerol-3-phosphate dehydrogenase [NAD(+)], cytoplasmic (GPD1)
2. Isododecanoyl-CoA + Glycerol 3-phosphate => Coenzyme A + LPA(i-12:0/0:0); catalyst: Glycerol-3-phosphate acyltransferase 1, mitochondrial (GPAM)
3. LPA(i-12:0/0:0) + Isoeicosanoyl-CoA => Coenzyme A + PA(i-12:0/i-20:0); catalyst: 1-acyl-sn-glycerol-3-phosphate acyltransferase epsilon (AGPAT5)
4. Cytidine triphosphate + PA(i-12:0/i-20:0) => CDP-DG(i-12:0/i-20:0) + Pyrophosphate; catalyst: Phosphatidate cytidylyltransferase 2 (CDS2); EC 2.7.7.41
5. CDP-DG(i-12:0/i-20:0) + Glycerol 3-phosphate => Cytidine monophosphate + PGP(i-12:0/i-20:0); catalyst: CDP-diacylglycerol--glycerol-3-phosphate 3-phosphatidyltransferase, mitochondrial (PGS1); EC 2.7.8.5
6. Water + PGP(i-12:0/i-20:0) => Phosphate + PG(i-12:0/i-20:0); catalyst: Phosphatidylglycerophosphatase and protein-tyrosine phosphatase 1 (PTPMT1)
7. CDP-DG(a-13:0/i-12:0) + PG(i-12:0/i-20:0) => Cytidine monophosphate + CL(i-12:0/i-20:0/a-13:0/i-12:0); catalyst: Cardiolipin synthase (CRLS1)

Linked pathways:
Glycolysis via Dihydroxyacetone phosphate

References:
PMID 16678169, PMID 21173190, PMID 22409430, PMID 18238778, PMID 16460752, PMID 24549054, PMID 7772607, PMID 14702039, PMID 17974005